# Nucleotide excision repair - Aminobacter sp. NyZ550
KEGG pathway amio03420
Organism: Aminobacter sp. NyZ550 (Prokaryotes > Bacteria > Alphaproteobacteria > Aminobacter)
Derived from the reference map by orthology, which does not show that the pathway is active here.
Only part of this genome's gene assignments is listed here.
Class: Genetic Information Processing > Replication and repair

Genes:
ligA (N7E70_013245): DNA ligase (NAD+) [K01972; EC 6.5.1.2]
polA (N7E70_001490): DNA polymerase I [K02335; EC 2.7.7.7]
N7E70_013330: UvrD-helicase domain-containing protein [K03657; EC 5.6.2.4]
uvrB (N7E70_011775): excinuclease ABC subunit B [K03702]
mfd (N7E70_018090): transcription-repair coupling factor (superfamily II helicase) [K03723; EC 5.6.2.4]
